One subsystem of EMBL GEMs Lactobacillus amylovorus 30SC, a genome-scale metabolic model of Lactobacillus amylovorus 30SC: 3 reactions and 3 genes.
The model file names no subsystems; reactions are grouped by the subsystem or pathway that their identifiers have in BiGG, VMH, KEGG or MetaCyc, so a group may be only a fragment of its pathway.

reaction | equation | compartment | EC | gene rule | PMID
Inorganic diphosphatase | H2O + Diphosphate → H+ + 2 Phosphate | cytosol | 3.6.1.1 | WP_013641918.1 or WP_013641975.1 | -
Inorganic triphosphatase | H2O + Inorganic triphosphate → H+ + Phosphate + Diphosphate | cytosol | 3.6.1.25 | WP_013641918.1 | -
Phosphoenolpyruvate carboxylase | CO2 + H2O + Phosphoenolpyruvate → H+ + Oxaloacetate + Phosphate | cytosol | 4.1.1.31 | WP_013641964.1 | -

Genes: WP_013641918.1, WP_013641975.1, WP_013641964.1

Subsystem: Anaplerotic Reactions